One subsystem of AGORA2 Lactobacillus agilis DSM 20509, a genome-scale metabolic model of Lactobacillus agilis DSM 20509, version 2.01: 11 reactions and 13 genes.
Reactions are grouped by the subsystem they have in other AGORA2 strains.

- N6-(1,2-Dicarboxyethyl)-AMP ⇌ AMP + Fumarate in the cytoplasm. adenylsuccinate lyase (EC 4.3.2.2), encoded by FC14_RS08050.
- (S)-2-[5-Amino-1-(5-phospho-D-ribosyl)imidazole-4-carboxamido]succinate ⇌ 5-Amino-1-(5-Phospho-D-ribosyl)imidazole-4-carboxamide + Fumarate in the cytoplasm. adenylosuccinate lyase (EC 4.3.2.2), encoded by FC14_RS08050.
- 10-Formyltetrahydrofolate + 5-Amino-1-(5-Phospho-D-ribosyl)imidazole-4-carboxamide ⇌ 5-Formamido-1-(5-phospho-D-ribosyl)imidazole-4-carboxamide + 5,6,7,8-Tetrahydrofolate in the cytoplasm. Phosphoribosylaminoimidazolecarboxamide Formyltransferase (EC 2.1.2.3), encoded by FC14_RS07990 and FC14_RS07990.
- Water + IMP ⇌ 5-Formamido-1-(5-phospho-D-ribosyl)imidazole-4-carboxamide in the cytoplasm. IMP Cyclohydrolase (EC 2.1.2.3, 3.5.4.10), encoded by FC14_RS07990 and FC14_RS07990.
- L-glutamine + Water + 5-Phospho-alpha-D-ribose 1-diphosphate → L-glutamate + Diphosphate + 5-Phospho-beta-D-ribosylamine in the cytoplasm. Glutamine Phosphoribosyldiphosphate Amidotransferase (EC 2.4.2.14), encoded by FC14_RS08005.
- ATP + Glycine + 5-Phospho-beta-D-ribosylamine → ADP + N1-(5-Phospho-D-ribosyl)glycinamide + proton + hydrogenphosphate in the cytoplasm. phosphoribosylglycinamide synthetase (EC 6.3.4.13), encoded by FC14_RS07985.
- 10-Formyltetrahydrofolate + N1-(5-Phospho-D-ribosyl)glycinamide → N2-Formyl-N1-(5-phospho-D-ribosyl)glycinamide + proton + 5,6,7,8-Tetrahydrofolate in the cytoplasm. phosphoribosylglycinamide formyltransferase, irreversible (EC 2.1.2.2), encoded by FC14_RS07995.
- ATP + N2-Formyl-N1-(5-phospho-D-ribosyl)glycinamide + L-glutamine + Water → ADP + 2-(Formamido)-N1-(5-phospho-D-ribosyl)acetamidine + L-glutamate + proton + hydrogenphosphate in the cytoplasm. Phosphoribosylformylglycinamidine Synthase (EC 6.3.5.3), encoded by FC14_RS08020 and FC14_RS08015 and FC14_RS08010.
- ATP + 2-(Formamido)-N1-(5-phospho-D-ribosyl)acetamidine → ADP + 5-amino-1-(5-phospho-D-ribosyl)imidazole + 2 proton + hydrogenphosphate in the cytoplasm. phosphoribosylaminoimidazole synthase (EC 6.3.3.1), encoded by FC14_RS08000.
- 5-amino-1-(5-phospho-D-ribosyl)imidazole + ATP + Bicarbonate → 5-amino-1-(5-phospho-D-ribosyl)imidazole-4-carboxylate + ADP + proton + hydrogenphosphate in the cytoplasm. Phosphoribosylaminoimidazole carboxylase (EC 4.1.1.21), encoded by FC14_RS08060 and (FC14_RS08055 or FC14_RS02515).
- 5-amino-1-(5-phospho-D-ribosyl)imidazole-4-carboxylate + L-aspartate + ATP → (S)-2-[5-Amino-1-(5-phospho-D-ribosyl)imidazole-4-carboxamido]succinate + ADP + proton + hydrogenphosphate in the cytoplasm. phosphoribosylaminoimidazolesuccinocarboxamide synthase (EC 6.3.2.6), encoded by FC14_RS08025.

Subsystem: Purine synthesis